Fatty Acid Metabolism in an organism or community that the file does not name
Subsystem of SRR9220460.asm1 (Gibbons-Lab/2021_microbiome_course_data), a genome-scale metabolic model of an organism or community that the file does not name. It holds 16 reactions and 3 genes.
The model file names no subsystems; reactions are grouped by the subsystem or pathway that their identifiers have in BiGG, VMH, KEGG or MetaCyc, so a group may be only a fragment of its pathway.

- ATP + CoA + Tetradecenoate (n-C14:1) → AMP + Diphosphate + Tetradecenoyl-CoA (n-C14:1CoA) in the cytosol. Fatty acid  CoA ligase  tetradecenoate (EC 6.2.1.3), encoded by k141_140_38.
- ATP + CoA + Hexanoate (n-C6:0) → AMP + Hexanoyl-CoA (n-C6:0CoA) + Diphosphate in the cytosol. Fatty acid  CoA ligase  hexanoate, encoded by k141_140_38.
- H+ + Malonyl CoA → Acetyl-CoA + CO2 in the cytosol. Malonyl-CoA Decarboxylase cytoplasmic (EC 4.1.1.9), encoded by k141_301_16.
- Acetyl-CoA + 8 H+ + 3 Malonyl CoA + 6 NADPH → 3 CO2 + 4 CoA + 2 H2O + 6 NADP+ + Octanoate (n-C8:0) in the cytosol. Fatty acid synthase  n C80   lumped reaction (EC 2.3.1.85), encoded by k141_240_17.
- 3 H+ + Malonyl CoA + 2 NADPH + Octanoate (n-C8:0) → CO2 + CoA + Decanoate (n-C10:0) + H2O + 2 NADP+ in the cytosol. Fatty acid synthase  n C100 (EC 2.3.1.85), encoded by k141_240_17.
- Decanoate (n-C10:0) + 3 H+ + Malonyl CoA + 2 NADPH → CO2 + CoA + Dodecanoate (n-C12:0) + H2O + 2 NADP+ in the cytosol. Fatty acid synthase  n C120 (EC 2.3.1.85), encoded by k141_240_17.
- Dodecanoate (n-C12:0) + 3 H+ + Malonyl CoA + 2 NADPH → CO2 + CoA + H2O + 2 NADP+ + Tetradecanoate (n-C14:0) in the cytosol. Fatty acid synthase  n C140 (EC 2.3.1.85), encoded by k141_240_17.
- 3 H+ + Malonyl CoA + 2 NADPH + Tetradecanoate (n-C14:0) → CO2 + CoA + H2O + Hexadecanoate (n-C16:0) + 2 NADP+ in the cytosol. Fatty acid synthase  n C160 (EC 2.3.1.85), encoded by k141_240_17.
- 3 H+ + Hexadecanoate (n-C16:0) + Malonyl CoA + 2 NADPH → CO2 + CoA + H2O + 2 NADP+ + Octadecanoate (n-C18:0) in the cytosol. Fatty acid synthase  n C180 (EC 2.3.1.85), encoded by k141_240_17.
- ATP + 9 CoA + 8 FAD + 8 H2O + 8 NAD+ + Octadecanoate (n-C18:0) → 9 Acetyl-CoA + AMP + 8 FADH2 + 8 H+ + 8 NADH + Diphosphate in the cytosol. Fatty acid oxidation (octadecanoate), no gene assigned.
- 4 H+ + Hexadecanoate (n-C16:0) + Malonyl CoA + 3 NADPH + O2 → CO2 + CoA + 3 H2O + 3 NADP+ + Octadecenoate (n-C18:1) in the cytosol. Fatty acid synthase  n C181, encoded by k141_240_17.
- 4 H+ + Malonyl CoA + 3 NADPH + O2 + Tetradecanoate (n-C14:0) → CO2 + CoA + 3 H2O + Hexadecenoate (n-C16:1) + 3 NADP+ in the cytosol. Fatty acid synthase  n C161, encoded by k141_240_17.
- ATP + 8 CoA + 6 FAD + 7 H2O + Hexadecenoate (n-C16:1) + 7 NAD+ → 8 Acetyl-CoA + AMP + 6 FADH2 + 7 H+ + 7 NADH + Diphosphate in the cytosol. FAO11, no gene assigned.
- ATP + CoA + Dodecanoate (n-C12:0) → AMP + Dodecanoyl-CoA (n-C12:0CoA) + Diphosphate in the cytosol. Long-Chain-Fatty-Acid Coenzyme A Ligase, encoded by k141_140_38.
- H2O + Pentanoyl-CoA → CoA + H+ + Pentanoate in the cytosol. Fatty acid CoA thioesterase  pentanoate, no gene assigned.
- ATP + CoA + Pentanoate → AMP + Diphosphate + Pentanoyl-CoA in the cytosol. Fatty acid  CoA ligase  pentanoate, encoded by k141_140_38.